One subsystem of Sinorhizobium_meliloti_1021 (zoey-rw/soil_microbe_GEMs), a genome-scale metabolic model of Sinorhizobium meliloti 1021: 4 reactions and 3 genes.
The model file names no subsystems; reactions are grouped by the subsystem or pathway that their identifiers have in BiGG, VMH, KEGG or MetaCyc, so a group may be only a fragment of its pathway.

- 2 Acetyl-CoA <=> CoA + Acetoacetyl-CoA in the cytoplasm. Acetyl-CoA acetyltransferase (EC 2.3.1.16), encoded by COBRAProtein1243.
- FAD + H+ + Butyryl-CoA <=> Crotonyl-CoA + FADH2 in the cytoplasm. Butanoyl-CoA dehydrogenase (EC 1.3.8.7), encoded by COBRAProtein991.
- H2O + Crotonyl-CoA <=> (S)-3-Hydroxybutyryl-CoA in the cytoplasm. trans-But-2-enoyl-CoA hydratase (EC 4.2.1.17), encoded by COBRAProtein989.
- (S)-3-Hydroxybutyryl-CoA <=> (R)-3-Hydroxybutanoyl-CoA in the cytoplasm. (S)-3-Hydroxybutanoyl-CoA 3-epimerase (EC 5.1.2.3), encoded by COBRAProtein989.

Genes: COBRAProtein1243, COBRAProtein991, COBRAProtein989

Subsystem: Fatty Acid Degradation